Pathway: Biosynthesis of nucleotide sugars - Sphingomonas aerolata
KEGG pathway saer01250
Organism: Sphingomonas aerolata (Prokaryotes > Bacteria > Alphaproteobacteria > Sphingomonas)
Genes are placed on KEGG's reference pathway by orthology. The organism may not use every step.
Class: Pathway map

[UDP-MurNAc biosynthesis, Fru-6P => UDP-MurNAc (module M00995, complete in this genome)]
Step 1: D-Fructose 6-phosphate => D-Glucosamine 6-phosphate. L-Glutamine + D-Fructose 6-phosphate <=> L-Glutamate + D-Glucosamine 6-phosphate (R00768, EC 2.6.1.16). Catalysed by glutamine---fructose-6-phosphate transaminase (isomerizing): glmS (NEF64_04880), NEF64_11650.
Step 2: D-Glucosamine 6-phosphate => alpha-D-Glucosamine 1-phosphate. alpha-D-Glucosamine 1-phosphate <=> D-Glucosamine 6-phosphate (R02060, EC 5.4.2.10). Catalysed by phosphoglucosamine mutase: glmM (NEF64_02545).
Step 3: alpha-D-Glucosamine 1-phosphate => N-Acetyl-alpha-D-glucosamine 1-phosphate. Acetyl-CoA + alpha-D-Glucosamine 1-phosphate <=> CoA + N-Acetyl-alpha-D-glucosamine 1-phosphate (R05332, EC 2.3.1.157). Catalysed by bifunctional UDP-N-acetylglucosamine pyrophosphorylase / glucosamine-1-phosphate N-acetyltransferase: glmU (NEF64_04875).
Step 4: N-Acetyl-alpha-D-glucosamine 1-phosphate => UDP-N-acetyl-alpha-D-glucosamine. UTP + N-Acetyl-alpha-D-glucosamine 1-phosphate <=> Diphosphate + UDP-N-acetyl-alpha-D-glucosamine (R00416, EC 2.7.7.23). Catalysed by bifunctional UDP-N-acetylglucosamine pyrophosphorylase / glucosamine-1-phosphate N-acetyltransferase: glmU.
Step 5: UDP-N-acetyl-alpha-D-glucosamine => UDP-N-acetyl-3-(1-carboxyvinyl)-D-glucosamine. Phosphoenolpyruvate + UDP-N-acetyl-alpha-D-glucosamine <=> UDP-N-acetyl-3-(1-carboxyvinyl)-D-glucosamine + Orthophosphate (R00660, EC 2.5.1.7). Catalysed by UDP-N-acetylglucosamine 1-carboxyvinyltransferase: murA (NEF64_02850).
Step 6: UDP-N-acetyl-3-(1-carboxyvinyl)-D-glucosamine => UDP-N-acetylmuramate. UDP-N-acetylmuramate + NAD+ <=> UDP-N-acetyl-3-(1-carboxyvinyl)-D-glucosamine + NADH + H+ (R03191, EC 1.3.1.98). Catalysed by UDP-N-acetylmuramate dehydrogenase: murB (NEF64_14600). Alternatively: UDP-N-acetylmuramate + NADP+ <=> UDP-N-acetyl-3-(1-carboxyvinyl)-D-glucosamine + NADPH + H+ (R03192, EC 1.3.1.98). Catalysed by UDP-N-acetylmuramate dehydrogenase: murB.

[dTDP-L-Rha biosynthesis, Glc-1P => dTDP-L-Rha (module M00793, complete in this genome)]
Step 1: D-Glucose 1-phosphate => dTDP-glucose. dTTP + D-Glucose 1-phosphate <=> Diphosphate + dTDP-glucose (R02328, EC 2.7.7.24). Catalysed by glucose-1-phosphate thymidylyltransferase: rfbA (NEF64_18490).
Step 2: dTDP-glucose => dTDP-4-oxo-6-deoxy-D-glucose. dTDP-glucose <=> dTDP-4-oxo-6-deoxy-D-glucose + H2O (R06513, EC 4.2.1.46). Catalysed by dTDP-glucose 4,6-dehydratase: rfbB (NEF64_18500).
Step 3: dTDP-4-oxo-6-deoxy-D-glucose <=> dTDP-4-dehydro-beta-L-rhamnose (R06514, EC 5.1.3.13). Catalysed by dTDP-4-dehydrorhamnose 3,5-epimerase: rfbC (NEF64_18505).
Step 4: dTDP-4-dehydro-beta-L-rhamnose => dTDP-L-rhamnose. dTDP-L-rhamnose + NADP+ <=> dTDP-4-dehydro-beta-L-rhamnose + NADPH + H+ (R02777, EC 1.1.1.133). Catalysed by dTDP-4-dehydrorhamnose reductase: rfbD (NEF64_18495).

[GDP-Man biosynthesis, Fru-6P => GDP-Man (module M01000, complete in this genome)]
Step 1: D-Fructose 6-phosphate <=> D-Mannose 6-phosphate. D-Mannose 6-phosphate <=> D-Fructose 6-phosphate (R00772, EC 5.3.1.8). Catalysed by mannose-1-phosphate guanylyltransferase / mannose-6-phosphate isomerase: NEF64_17985.
Step 2: D-Mannose 6-phosphate <=> D-Mannose 1-phosphate (R01818, EC 5.4.2.8). Catalysed by phosphomannomutase: NEF64_02335.
Step 3: D-Mannose 1-phosphate => GDP-mannose. GTP + D-Mannose 1-phosphate <=> Diphosphate + GDP-mannose (R00885, EC 2.7.7.13). Catalysed by mannose-1-phosphate guanylyltransferase / mannose-6-phosphate isomerase: NEF64_17985.

[UDP-GlcA/GalA biosynthesis, UDP-Glc => UDP-GlcA => UDP-GalA (module M00999, complete in this genome)]
Step 1: UDP-glucose => UDP-glucuronate. UDP-glucose + H2O + 2 NAD+ <=> UDP-glucuronate + 2 NADH + 2 H+ (R00286, EC 1.1.1.22). Catalysed by UDPglucose 6-dehydrogenase: NEF64_03645.
Step 2: UDP-glucuronate <=> UDP-D-galacturonate (R01385, EC 5.1.3.6). Catalysed by UDP-glucuronate 4-epimerase: NEF64_14735.

[UDP-ManNAcA biosynthesis, UDP-GlcNAc => UDP-ManNAcA (module M01014, complete in this genome)]
Step 1: UDP-N-acetyl-alpha-D-glucosamine <=> UDP-N-acetyl-D-mannosamine (R00420, EC 5.1.3.14). Catalysed by UDP-N-acetylglucosamine 2-epimerase (non-hydrolysing): wecB (NEF64_07310).
Step 2: UDP-N-acetyl-D-mannosamine => UDP-N-acetyl-D-mannosaminouronate. UDP-N-acetyl-D-mannosamine + 2 NAD+ + H2O <=> UDP-N-acetyl-D-mannosaminouronate + 2 NADH + 2 H+ (R03317, EC 1.1.1.336). Catalysed by UDP-N-acetyl-D-mannosaminuronic acid dehydrogenase: wecC (NEF64_07305).

[UDP-MurNAc biosynthesis, anhMurNAc => UDP-MurNAc (module M00996, partly present)]
Step 1: 1,6-Anhydro-N-acetyl-beta-muramate => N-Acetylmuramic acid 6-phosphate. ATP + 1,6-Anhydro-N-acetyl-beta-muramate + H2O <=> ADP + N-Acetylmuramic acid 6-phosphate (R12755, EC 2.7.1.170). Catalysed by anhydro-N-acetylmuramic acid kinase: NEF64_12075.
Step 2: N-Acetylmuramic acid 6-phosphate => N-Acetylmuramate. Reaction R11785. No gene is listed for this step.
Step 3: N-Acetylmuramate => N-Acetylmuramic acid alpha-1-phosphate. N-Acetylmuramate + ATP <=> N-Acetylmuramic acid alpha-1-phosphate + ADP (R11024, EC 2.7.1.221). Catalysed by N-acetylmuramate 1-kinase: NEF64_10430.
Step 4: N-Acetylmuramic acid alpha-1-phosphate => UDP-N-acetylmuramate. N-Acetylmuramic acid alpha-1-phosphate + UTP <=> UDP-N-acetylmuramate + Diphosphate (R11025, EC 2.7.7.99). Catalysed by N-acetyl-alpha-D-muramate 1-phosphate uridylyltransferase: NEF64_10425.

[UDP-Glc biosynthesis, Glc => UDP-Glc (module M00549, partly present)]
Step 1: alpha-D-Glucose => alpha-D-Glucose 6-phosphate. Reaction R01786 or R02189. No gene is listed for this step.
Step 2: alpha-D-Glucose 6-phosphate => D-Glucose 1-phosphate. D-Glucose 1-phosphate <=> alpha-D-Glucose 6-phosphate (R00959, EC 5.4.2.2). Catalysed by phosphoglucomutase: NEF64_03990.
Step 3: D-Glucose 1-phosphate => UDP-glucose. UTP + D-Glucose 1-phosphate <=> Diphosphate + UDP-glucose (R00289, EC 2.7.7.9). Catalysed by UTP--glucose-1-phosphate uridylyltransferase: galU (NEF64_07315).

[Further reactions]
  UDP-glucose <=> UDP-alpha-D-galactose (R00291, EC 5.1.3.2). Catalysed by UDP-glucose 4-epimerase: galE (NEF64_02495).
  D-Glucose 1-phosphate => ADP-glucose. ATP + D-Glucose 1-phosphate <=> Diphosphate + ADP-glucose (R00948, EC 2.7.7.27). Catalysed by glucose-1-phosphate adenylyltransferase: glgC (NEF64_04000).
  alpha-D-Glucose 6-phosphate <=> D-Fructose 6-phosphate (R13199, EC 5.3.1.9). Catalysed by glucose-6-phosphate isomerase: pgi (NEF64_15165).
  N-Acetyl-D-glucosamine => N-Acetyl-alpha-D-glucosamine 1-phosphate. N-Acetyl-D-glucosamine + ATP <=> N-Acetyl-alpha-D-glucosamine 1-phosphate + ADP (R08968, EC 2.7.1.162, 2.7.1.-). Catalysed by N-acetylmuramate 1-kinase: NEF64_10430.
  D-Fructose => D-Fructose 6-phosphate. ATP + D-Fructose <=> ADP + D-Fructose 6-phosphate (R00760, EC 2.7.1.4). Catalysed by fructokinase: NEF64_04890, NEF64_07490, NEF64_07865, NEF64_08120.

[Modules complete in this genome]
  dTDP-L-Rha biosynthesis, Glc-1P => dTDP-L-Rha (M00793)
  UDP-GlcNAc biosynthesis, prokaryotes, Fru-6P => UDP-GlcNAc (M00909)
  UDP-MurNAc biosynthesis, Fru-6P => UDP-MurNAc (M00995)
  UDP-GlcA/GalA biosynthesis, UDP-Glc => UDP-GlcA => UDP-GalA (M00999)
  UDP-ManNAcA biosynthesis, UDP-GlcNAc => UDP-ManNAcA (M01014)
  GDP-Man biosynthesis, Fru-6P => GDP-Man (M01000)
